One subsystem of 2702.328 (emmamglass/bacterialvaginosis_interactions), a genome-scale metabolic model of Gardnerella vaginalis: 33 reactions and 6 genes.
The model file names no subsystems; reactions are grouped by the subsystem or pathway that their identifiers have in BiGG, VMH, KEGG or MetaCyc, so a group may be only a fragment of its pathway.
Gene identifiers with a prefix, such as gvg:HMPREF0421_20805, appear to be sequence matches in KEGG and can belong to other species.

1. Acyl-Coenzyme A Ligase, EC 6.2.1.3
   ATP + CoA + Palmitate → PPi + AMP + H+ + Palmitoyl-CoA  (cytosol)
   Genes: gvg:HMPREF0421_20805 or gvh:HMPREF9231_0620 or gvh:HMPREF9231_0834

2. (3R)-3-Hydroxypalmitoyl-[acyl-carrier-protein]:NADP+ oxidoreductase, EC 1.1.1.100, 2.3.1.85, 2.3.1.86
   R-3-hydroxypalmitoyl-acyl-carrierprotein- + NADP + 2 H+ ⇌ 3-oxohexadecanoyl-acp + NADPH  (cytosol)
   Genes: gvh:HMPREF9231_0565 or gvg:HMPREF0421_21228

3. 3-oxoacyl-[acyl-carrier-protein] synthase, EC 2.3.1.179, 2.3.1.180, 2.3.1.41
   Myristoyl-ACP + Malonyl-acyl-carrierprotein- ⇌ ACP + CO2 + 3-oxohexadecanoyl-acp  (cytosol)
   Genes: gvg:HMPREF0421_21228

4. Acetoacetyl-[Acyl-Carrier Protein] Synthase, EC 2.3.1.179, 2.3.1.180, 2.3.1.41
   Acetyl-ACP + Malonyl-acyl-carrierprotein- ⇌ CO2 + Acetoacetyl-ACP + ACP  (cytosol)
   Genes: gvg:HMPREF0421_21228

5. (3R)-3-Hydroxybutanoyl-[acyl-carrier protein]:NADP+ oxidoreductase, EC 1.1.1.100, 2.3.1.85, 2.3.1.86
   (R)-3-Hydroxybutanoyl-[acyl-carrier protein] + NADP ⇌ Acetoacetyl-ACP + NADPH  (cytosol)
   Genes: gvh:HMPREF9231_0565 or gvg:HMPREF0421_21228

6. 3-Oxoacyl-[Acyl-Carrier-Protein] Synthase Homolog, EC 2.3.1.-, 2.3.1.179, 2.3.1.41
   hexadecanoyl-acp + H+ + Malonyl-acyl-carrierprotein- ⇌ 3-Oxostearoyl-[acp] + CO2 + ACP  (cytosol)
   Genes: gvg:HMPREF0421_21228

7. Beta-Ketoacyl-Acp Synthetase, EC 2.3.1.179, 2.3.1.180, 2.3.1.41
   Dodecanoyl-ACP + Malonyl-acyl-carrierprotein- ⇌ CO2 + 3-oxotetradecanoyl-acp + ACP  (cytosol)
   Genes: gvg:HMPREF0421_21228

8. 3-Oxo-Meristoyl-[Acyl-Carrier Protein] Reductase, EC 1.1.1.100, 2.3.1.85, 2.3.1.86
   HMA + NADP ⇌ 3-oxotetradecanoyl-acp + NADPH  (cytosol)
   Genes: gvh:HMPREF9231_0565 or gvg:HMPREF0421_21228

9. 3-oxo-dodecanoyl-[acyl-carrier protein] synthase, EC 2.3.1.179, 2.3.1.180, 2.3.1.41
   Decanoyl-ACP + Malonyl-acyl-carrierprotein- ⇌ CO2 + 3-oxododecanoyl-acp + ACP  (cytosol)
   Genes: gvg:HMPREF0421_21228

10. 3-Oxo-Dodecanoyl-[Acyl-Carrier Protein] Reductase, EC 1.1.1.100, 2.3.1.85, 2.3.1.86
   D-3-Hydroxydodecanoyl-[acp] + NADP ⇌ 3-oxododecanoyl-acp + NADPH  (cytosol)
   Genes: gvh:HMPREF9231_0565 or gvg:HMPREF0421_21228

11. FabD, EC 2.3.1.39, 2.3.1.85, 2.3.1.86
   H+ + Malonyl-CoA + ACP ⇌ CoA + Malonyl-acyl-carrierprotein-  (cytosol)
   Genes: gvg:HMPREF0421_21228

12. 3-oxo-decanoyl-[acyl-carrier protein] synthase, EC 2.3.1.179, 2.3.1.180, 2.3.1.41
   Octanoyl-ACP + Malonyl-acyl-carrierprotein- ⇌ CO2 + 3-oxodecanoyl-acp + ACP  (cytosol)
   Genes: gvg:HMPREF0421_21228

13. (3R)-3-Hydroxydecanoyl-[acyl-carrier-protein]:NADP+ oxidoreductase, EC 1.1.1.100, 2.3.1.85, 2.3.1.86
   (R)-3-Hydroxydecanoyl-[acyl-carrier protein] + NADP ⇌ 3-oxodecanoyl-acp + NADPH + H+  (cytosol)
   Genes: gvh:HMPREF9231_0565 or gvg:HMPREF0421_21228

14. 3-oxoacyl-[acyl-carrier-protein] synthase III, beta-ketoacyl-ACP synthase III / 3-ketoacyl-acyl carrier protein synthase III (KAS III), EC 2.3.1.179, 2.3.1.180, 2.3.1.38
   Acetyl-CoA + ACP ⇌ CoA + Acetyl-ACP  (cytosol)
   Genes: gvg:HMPREF0421_21228

15. 3-oxo-hexanoyl-[acyl-carrier protein] synthase, EC 2.3.1.179, 2.3.1.180, 2.3.1.41
   Butyryl-ACP + Malonyl-acyl-carrierprotein- ⇌ CO2 + 3-Oxohexanoyl-[acp] + ACP  (cytosol)
   Genes: gvg:HMPREF0421_21228

16. 3-Hydroxyhexanoyl-[Acyl-Carrier Protein] Reductase, EC 1.1.1.100, 2.3.1.85, 2.3.1.86
   D-3-Hydroxyhexanoyl-[acp] + NADP ⇌ 3-Oxohexanoyl-[acp] + NADPH  (cytosol)
   Genes: gvh:HMPREF9231_0565 or gvg:HMPREF0421_21228

17. 3-oxo-octanoyl-[acyl-carrier protein] synthase, EC 2.3.1.179, 2.3.1.180, 2.3.1.41
   H+ + Hexanoyl-ACP + Malonyl-acyl-carrierprotein- ⇌ CO2 + 3-oxooctanoyl-acp + ACP  (cytosol)
   Genes: gvg:HMPREF0421_21228

18. (3R)-3-Hydroxyoctanoyl-[acyl-carrier-protein]:NADP+ oxidoreductase, EC 1.1.1.100, 2.3.1.85, 2.3.1.86
   (R)-3-Hydroxyoctanoyl-[acyl-carrier protein] + NADP ⇌ 3-oxooctanoyl-acp + NADPH + H+  (cytosol)
   Genes: gvh:HMPREF9231_0565 or gvg:HMPREF0421_21228

19. ACCOACr, EC 6.4.1.2
   ATP + Acetyl-CoA + H2CO3 → Malonyl-CoA + ADP + Phosphate + H+  (cytosol)
   Genes: gvg:HMPREF0421_21230

20. Trans Dodec-2-Enoyl-[Acp] Reductase, EC 1.3.1.9, 2.3.1.86
   Dodecanoyl-ACP + NAD ⇌ (2E)-Dodecenoyl-[acp] + NADH + 2 H+  (cytosol)
   Genes: gvg:HMPREF0421_21228

21. Fatty-Acid Synthase, EC 2.3.1.85, 2.3.1.86, 4.2.1.58
   D-3-Hydroxydodecanoyl-[acp] ⇌ H2O + (2E)-Dodecenoyl-[acp]  (cytosol)
   Genes: gvg:HMPREF0421_21228

22. 2enoyl-acp reductase (c10:0), EC 1.3.1.9, 2.3.1.86
   Decanoyl-ACP + NAD ⇌ (2E)-Decenoyl-[acp] + NADH + 2 H+  (cytosol)
   Genes: gvg:HMPREF0421_21228

23. Fatty-Acid Synthase, EC 2.3.1.85, 2.3.1.86, 4.2.1.58
   (R)-3-Hydroxydecanoyl-[acyl-carrier protein] ⇌ H2O + H+ + (2E)-Decenoyl-[acp]  (cytosol)
   Genes: gvg:HMPREF0421_21228

24. Fatty-Acid Synthase, EC 2.3.1.85, 2.3.1.86, 4.2.1.58
   (R)-3-Hydroxyoctanoyl-[acyl-carrier protein] ⇌ (2E)-Octenoyl-[acp] + H2O  (cytosol)
   Genes: gvg:HMPREF0421_21228

25. Trans Oct-2-Enoyl-[Acp] Reductase, EC 1.3.1.9, 2.3.1.86
   Octanoyl-ACP + NAD ⇌ NADH + H+ + (2E)-Octenoyl-[acp]  (cytosol)
   Genes: gvg:HMPREF0421_21228

26. Fatty-Acid Synthase, EC 2.3.1.85, 2.3.1.86, 4.2.1.59
   HMA ⇌ (2E)-Tetradecenoyl-[acp] + H2O  (cytosol)
   Genes: gvg:HMPREF0421_21228

27. C-acyltransferase(decarboxylating, oxoacyl- and enoyl-reducing), EC 1.3.1.9, 2.3.1.86
   NAD + Myristoyl-ACP ⇌ NADH + 2 H+ + (2E)-Tetradecenoyl-[acp]  (cytosol)
   Genes: gvg:HMPREF0421_21228

28. 2enoyl-acp reductase (c16:0), EC 1.3.1.9, 2.3.1.86
   NAD + hexadecanoyl-acp ⇌ (2E)-Hexadecenoyl-[acp] + NADH + H+  (cytosol)
   Genes: gvg:HMPREF0421_21228

29. Fatty-Acid Synthase, EC 2.3.1.85, 2.3.1.86, 4.2.1.61
   2 H+ + R-3-hydroxypalmitoyl-acyl-carrierprotein- ⇌ H2O + (2E)-Hexadecenoyl-[acp]  (cytosol)
   Genes: gvg:HMPREF0421_21228

30. Trans Hex-2-Enoyl-[Acp]-Reductase, EC 1.3.1.9, 2.3.1.86
   Hexanoyl-ACP + NAD ⇌ (2E)-Hexenoyl-[acp] + NADH + H+  (cytosol)
   Genes: gvg:HMPREF0421_21228

31. Fatty-Acid Synthase, EC 2.3.1.85, 2.3.1.86, 4.2.1.58
   D-3-Hydroxyhexanoyl-[acp] ⇌ H2O + (2E)-Hexenoyl-[acp]  (cytosol)
   Genes: gvg:HMPREF0421_21228

32. 2enoyl-acp reductase (c4:0), EC 1.3.1.9, 2.3.1.86
   Butyryl-ACP + NAD ⇌ But-2-enoyl-[acyl-carrier protein] + NADH + 2 H+  (cytosol)
   Genes: gvg:HMPREF0421_21228

33. Crotonoyl-[Acyl-Carrier-Protein] Hydratase, EC 4.2.1.58
   (R)-3-Hydroxybutanoyl-[acyl-carrier protein] ⇌ H2O + But-2-enoyl-[acyl-carrier protein]  (cytosol)
   Genes: gvg:HMPREF0421_21228

Subsystem: Fatty acid biosynthesis